alpha-Linolenic acid metabolism in Pseudomonas luteola
Subsystem of 47886.11 (emmamglass/ProbioticsAndWomensHealth), a genome-scale metabolic model of Pseudomonas luteola. It holds 3 reactions and 1 gene.
The model file names no subsystems; reactions are grouped by the subsystem or pathway that their identifiers have in BiGG, VMH, KEGG or MetaCyc, so a group may be only a fragment of its pathway.
The model names genes by KEGG entries, such as plul:FOB45_18520. These are probably homologs, not this organism's own genes.

- (+)-7-Isojasmonic acid CoA + Acetyl-CoA ⇌ 3-Oxo-OPC4-CoA + CoA in the cytosol. rxn07689 (EC 2.3.1.16), encoded by plul:FOB45_18520.
- OPC6-CoA + Acetyl-CoA ⇌ 3-Oxo-OPC8-CoA + CoA in the cytosol. rxn07681 (EC 2.3.1.16), encoded by plul:FOB45_18520.
- OPC4-CoA + Acetyl-CoA ⇌ 3-Oxo-OPC6-CoA + CoA in the cytosol. rxn07685 (EC 2.3.1.16), encoded by plul:FOB45_18520.